Pyrimidine metabolism in Desulfosporosinus meridiei DSM 13257
Subsystem of KBase model GCF_000231385.2, a genome-scale metabolic model of Desulfosporosinus meridiei DSM 13257. It holds 40 reactions and 38 genes.
The model file names no subsystems; reactions are grouped by the subsystem or pathway that their identifiers have in BiGG, VMH, KEGG or MetaCyc, so a group may be only a fragment of its pathway.

- ATP + CMP + H+ ⇌ ADP + CDP in the cytosol. ATP:CMP phosphotransferase (EC 2.7.4.14, 2.7.4.25), encoded by DESMER_RS05390.
- ATP + CDP ⇌ ADP + CTP in the cytosol. ATP:CDP phosphotransferase (EC 2.7.4.6), encoded by DESMER_RS00355.
- CTP + trdrd → H2O + dCTP + trdox in the cytosol. 2'-Deoxyuridine 5'-triphosphate:oxydized-thioredoxin 2'-oxidoreductase (EC 1.17.4.2), encoded by DESMER_RS02425.
- ATP + dCDP ⇌ ADP + dCTP in the cytosol. ATP:dCDP phosphotransferase (EC 2.7.4.6), encoded by DESMER_RS00355.
- NADPH + H+ + trdox ⇌ NADP + trdrd in the cytosol. NADPH:oxidized-thioredoxin oxidoreductase (EC 1.6.4.5, 1.8.1.9), encoded by DESMER_RS13505 and DESMER_RS03115 and DESMER_RS08090 and DESMER_RS06120 and DESMER_RS09245 and DESMER_RS12115.
- UTP + trdrd → H2O + dUTP + trdox in the cytosol. 2'-Deoxyuridine 5'-triphosphate:oxydized-thioredoxin 2'-oxidoreductase (EC 1.17.4.2), encoded by DESMER_RS02425.
- ATP + dUDP ⇌ ADP + dUTP in the cytosol. ATP:dUDP phosphotransferase (EC 2.7.4.6), encoded by DESMER_RS00355.
- H2O + dUTP → PPi + 2 H+ + dUMP in the cytosol. dUTP nucleotidohydrolase (EC 3.6.1.19, 3.6.1.23), encoded by DESMER_RS17555.
- H2O + dUMP → Phosphate + Deoxyuridine in the cytosol. 2'-Deoxyuridine 5'-monophosphate phosphohydrolase (EC 3.1.3.5), encoded by DESMER_RS12535.
- Phosphate + Deoxyuridine ⇌ Uracil + deoxyribose-1-phosphate in the cytosol. deoxyuridine:orthophosphate 2-deoxy-D-ribosyltransferase (EC 2.4.2.1, 2.4.2.23, 2.4.2.3), encoded by (DESMER_RS05065 and DESMER_RS14720) or DESMER_RS05070.
- Uracil + ribose-5-phosphate → H2O + Pseudouridine 5'-phosphate in the cytosol. uracil hydro-lyase (adding D-ribose 5-phosphate;pseudouridine-5'-phosphate-forming) (EC 3.2.-.-, 4.2.1.70), encoded by (DESMER_RS01325 and DESMER_RS17590) or (DESMER_RS18345 and DESMER_RS00950 and DESMER_RS05220).
- Uracil + PRPP → PPi + H+ + UMP in the cytosol. UMP:diphosphate phospho-alpha-D-ribosyltransferase (EC 2.4.2.9), encoded by DESMER_RS22000 and DESMER_RS18340.
- GTP + Uridine ⇌ GDP + H+ + UMP in the cytosol. GTP:uridine 5'-phosphotransferase (EC 2.7.1.48), encoded by DESMER_RS12905.
- ATP + Uridine ⇌ ADP + H+ + UMP in the cytosol. ATP:uridine 5'-phosphotransferase (EC 2.7.1.48), encoded by DESMER_RS12905.
- ITP + Uridine ⇌ H+ + IDP + UMP in the cytosol. ITP:uridine 5'-phosphotransferase (EC 2.7.1.48), encoded by DESMER_RS12905.
- ITP + Cytidine ⇌ CMP + H+ + IDP in the cytosol. ITP:cytidine 5'-phosphotransferase (EC 2.7.1.48), encoded by DESMER_RS05390.
- Phosphate + Uridine ⇌ Uracil + Ribose 1-phosphate in the cytosol. Uridine:phosphate alpha-D-ribosyltransferase (EC 2.4.2.2, 2.4.2.3), encoded by DESMER_RS05070.
- NADP + Hydrouracil ⇌ NADPH + H+ + Uracil in the cytosol. 5,6-Dihydrouracil:NADP+ oxidoreductase (EC 1.3.1.2), encoded by DESMER_RS06225.
- Phosphate + Cytidine ⇌ Cytosine + Ribose 1-phosphate in the cytosol. Cytidine:orthophosphate alpha-D-ribosyltransferase (EC 2.4.2.2), encoded by DESMER_RS05070.
- 5-10-Methylenetetrahydrofolate + dUMP → dTMP + Dihydrofolate in the cytosol. 5,10-Methylenetetrahydrofolate:dUMP C-methyltransferase (EC 2.1.1.45), no gene assigned.
- ATP + H+ + dTMP ⇌ ADP + dTDP in the cytosol. ATP:dTMP phosphotransferase (EC 2.7.4.12, 2.7.4.13, 2.7.4.9), encoded by DESMER_RS12740.
- ATP + dTDP ⇌ ADP + TTP in the cytosol. ATP:dTDP phosphotransferase (EC 2.7.4.6), encoded by DESMER_RS00355.
- ATP + NH3 + UTP ⇌ ADP + Phosphate + CTP + 2 H+ in the cytosol. UTP:ammonia ligase(ADP-forming) (EC 6.3.4.2), encoded by DESMER_RS22090.
- ATP + H+ + dCMP ⇌ ADP + dCDP in the cytosol. ATP:dCMP phosphotransferase (EC 2.7.4.14, 2.7.4.25), encoded by DESMER_RS05390.
- H2O + H+ + dCMP → NH3 + dUMP in the cytosol. dCMP aminohydrolase (EC 3.5.4.12), encoded by DESMER_RS21995.
- PRPP + Orotate → PPi + H+ + Orotidylic acid in the cytosol. Orotidine-5'-phosphate:diphosphate phospho-alpha-D-ribosyl-transferase (EC 2.4.2.10), encoded by DESMER_RS18295.
- H+ + Orotidylic acid → CO2 + UMP in the cytosol. orotidine-5'-phosphate carboxy-lyase (UMP-forming) (EC 4.1.1.23), encoded by DESMER_RS18300.
- H2O + S-Dihydroorotate ⇌ H+ + N-Carbamoyl-L-aspartate in the cytosol. (S)-Dihydroorotate amidohydrolase (EC 3.5.2.3), encoded by DESMER_RS14955 and DESMER_RS18325 and DESMER_RS13380.
- GTP + Cytidine ⇌ GDP + CMP + H+ in the cytosol. GTP:cytidine 5'-phosphotransferase (EC 2.7.1.-, 2.7.1.48), encoded by DESMER_RS12905.
- H2O + 2 ATP + L-Glutamine + H2CO3 → 2 ADP + Phosphate + L-Glutamate + 2 H+ + Carbamoylphosphate in the cytosol. hydrogen-carbonate:L-glutamine amido-ligase (ADP-forming, carbamate-phosphorylating) (EC 6.3.5.5), encoded by DESMER_RS01400 and DESMER_RS01395 and DESMER_RS18315 and DESMER_RS18320.
- L-Aspartate + Carbamoylphosphate → Phosphate + H+ + N-Carbamoyl-L-aspartate in the cytosol. Carbamoyl-phosphate:L-aspartate carbamoyltransferase (EC 2.1.3.2), encoded by DESMER_RS18330.
- ATP + Cytidine ⇌ ADP + CMP + H+ in the cytosol. ATP:cytidine 5'-phosphotransferase (EC 2.7.1.-, 2.7.1.213, 2.7.1.48), encoded by DESMER_RS12905.
- H2O + H+ + Deoxycytidine → NH3 + Deoxyuridine in the cytosol. Deoxycytidine aminohydrolase (EC 3.5.4.14, 3.5.4.5), encoded by DESMER_RS19200.
- H2O + Hydrouracil → H+ + 3-Ureidopropanoate in the cytosol. 5,6-Dihydrouracil amidohydrolase (EC 3.5.2.2), encoded by DESMER_RS06280.
- NADP + Dihydrothymine ⇌ NADPH + H+ + Thymine in the cytosol. 5,6-Dihydrothymine:NADP+ oxidoreductase (EC 1.3.1.2), encoded by DESMER_RS06225.
- H2O + H+ + Cytidine ⇌ NH3 + Uridine in the cytosol. Cytidine aminohydrolase (EC 3.5.4.5), encoded by DESMER_RS19200.
- H2O + Dihydrothymine → H+ + 3-Ureidoisobutyrate in the cytosol. 5,6-Dihydrothymine amidohydrolase (EC 3.5.2.2), encoded by DESMER_RS06280.
- ATP + UDP ⇌ ADP + UTP in the cytosol. ATP:UDP phosphotransferase (EC 2.7.4.6), encoded by DESMER_RS00355.
- H2O + ATP + L-Glutamine + UTP → ADP + Phosphate + L-Glutamate + CTP + 2 H+ in the cytosol. UTP:L-glutamine amido-ligase (ADP-forming) (EC 6.3.4.2), encoded by DESMER_RS22090.
- UTP + Cytidine ⇌ UDP + CMP + H+ in the cytosol. UTP:cytidine 5'-phosphotransferase (EC 2.7.1.48), encoded by DESMER_RS12905.